A KEGG organism pathway
Organism: Escherichia coli APEC O78 (APEC) (Prokaryotes > Bacteria > Enterobacteria > Escherichia)
Derived from the reference map by orthology, which does not show that the pathway is active here.

[Reaction sequence 1 (genes listed for only part of it)]
1. GTP => Formamidopyrimidine nucleoside triphosphate. GTP + H2O <=> Formamidopyrimidine nucleoside triphosphate (R00428, EC 3.5.4.16). Catalysed by GTP cyclohydrolase IA: APECO78_14480.
2. Formamidopyrimidine nucleoside triphosphate => 2,5-Diaminopyrimidine nucleoside triphosphate. Formamidopyrimidine nucleoside triphosphate + H2O <=> 2,5-Diaminopyrimidine nucleoside triphosphate + Formate (R05046, EC 3.5.4.16). Catalysed by GTP cyclohydrolase IA: APECO78_14480.
3. 2,5-Diaminopyrimidine nucleoside triphosphate <=> 2,5-Diamino-6-(5'-triphosphoryl-3',4'-trihydroxy-2'-oxopentyl)-amino-4-oxopyrimidine (R05048, EC 3.5.4.16). Catalysed by GTP cyclohydrolase IA: APECO78_14480.
4. 2,5-Diamino-6-(5'-triphosphoryl-3',4'-trihydroxy-2'-oxopentyl)-amino-4-oxopyrimidine => 7,8-Dihydroneopterin 3'-triphosphate. 7,8-Dihydroneopterin 3'-triphosphate + H2O <=> 2,5-Diamino-6-(5'-triphosphoryl-3',4'-trihydroxy-2'-oxopentyl)-amino-4-oxopyrimidine (R04639, EC 3.5.4.16). Catalysed by GTP cyclohydrolase IA: APECO78_14480.
5. 7,8-Dihydroneopterin 3'-triphosphate => Dihydroneopterin phosphate. 7,8-Dihydroneopterin 3'-triphosphate + H2O <=> Dihydroneopterin phosphate + Diphosphate (R04638, EC 3.6.1.67). Catalysed by dihydroneopterin triphosphate diphosphatase: nudB (APECO78_13140).
6. Dihydroneopterin phosphate => 7,8-Dihydroneopterin. Reaction R04621. No gene is listed for this step.
* Alternative to steps 5-6: 7,8-Dihydroneopterin 3'-triphosphate => 7,8-Dihydroneopterin. 7,8-Dihydroneopterin 3'-triphosphate + 3 H2O <=> 7,8-Dihydroneopterin + 3 Orthophosphate (R04620, EC 3.1.3.1). Catalysed by alkaline phosphatase: APECO78_05420.
7. 7,8-Dihydroneopterin => 6-(Hydroxymethyl)-7,8-dihydropterin. 7,8-Dihydroneopterin <=> Glycolaldehyde + 6-(Hydroxymethyl)-7,8-dihydropterin (R03504, EC 4.1.2.25). Catalysed by 7,8-dihydroneopterin aldolase/epimerase/oxygenase: folB (APECO78_19100).
8. 6-(Hydroxymethyl)-7,8-dihydropterin => 6-Hydroxymethyl-7,8-dihydropterin diphosphate. ATP + 6-(Hydroxymethyl)-7,8-dihydropterin <=> AMP + 6-Hydroxymethyl-7,8-dihydropterin diphosphate (R03503, EC 2.7.6.3). Catalysed by 2-amino-4-hydroxy-6-hydroxymethyldihydropteridine diphosphokinase: APECO78_04150.
9. From the product of step 7: 6-(Hydroxymethyl)-7,8-dihydropterin => Dihydropteroate. 6-(Hydroxymethyl)-7,8-dihydropterin + 4-Aminobenzoate <=> Dihydropteroate + H2O (R03066, EC 2.5.1.15). Catalysed by dihydropteroate synthase: APECO78_19725.
10. From the product of step 8: 6-Hydroxymethyl-7,8-dihydropterin diphosphate => Dihydropteroate. 6-Hydroxymethyl-7,8-dihydropterin diphosphate + 4-Aminobenzoate <=> Diphosphate + Dihydropteroate (R03067, EC 2.5.1.15). Catalysed by dihydropteroate synthase: APECO78_19725.
11. Dihydropteroate => Dihydrofolate. ATP + Dihydropteroate + L-Glutamate <=> ADP + Orthophosphate + Dihydrofolate (R02237, EC 6.3.2.12, 6.3.2.17). Catalysed by dihydrofolate synthase / folylpolyglutamate synthase: APECO78_15395.
12. Dihydrofolate <=> Tetrahydrofolate. Tetrahydrofolate + NAD+ <=> Dihydrofolate + NADH + H+ (R00936, EC 1.5.1.3). Catalysed by dihydrofolate reductase: APECO78_03700; dihydromonapterin reductase / dihydrofolate reductase: APECO78_11835. Alternatively: Tetrahydrofolate + NADP+ <=> Dihydrofolate + NADPH + H+ (R00939, EC 1.5.1.3). Catalysed by dihydrofolate reductase: APECO78_03700; dihydromonapterin reductase / dihydrofolate reductase: APECO78_11835.

[Reaction sequence 2]
1. GTP => Formamidopyrimidine nucleoside triphosphate. Reaction R00428 (APECO78_14480), as in step 1 of reaction sequence 1.
2. Formamidopyrimidine nucleoside triphosphate => 2,5-Diaminopyrimidine nucleoside triphosphate. Reaction R05046 (APECO78_14480), as in step 2 of reaction sequence 1.
3. 2,5-Diaminopyrimidine nucleoside triphosphate => 2,5-Diamino-6-(5'-triphosphoryl-3',4'-trihydroxy-2'-oxopentyl)-amino-4-oxopyrimidine. Reaction R05048 (APECO78_14480), as in step 3 of reaction sequence 1.
4. 2,5-Diamino-6-(5'-triphosphoryl-3',4'-trihydroxy-2'-oxopentyl)-amino-4-oxopyrimidine => 7,8-Dihydroneopterin 3'-triphosphate. Reaction R04639 (APECO78_14480), as in step 4 of reaction sequence 1.
5. 7,8-Dihydroneopterin 3'-triphosphate => 6-Carboxy-5,6,7,8-tetrahydropterin. 7,8-Dihydroneopterin 3'-triphosphate + H2O <=> 6-Carboxy-5,6,7,8-tetrahydropterin + Acetaldehyde + Triphosphate (R09959, EC 4.1.2.50). Catalysed by 6-pyruvoyltetrahydropterin/6-carboxytetrahydropterin synthase: APECO78_17435.
6. 6-Carboxy-5,6,7,8-tetrahydropterin => 7-Carboxy-7-carbaguanine. 6-Carboxy-5,6,7,8-tetrahydropterin <=> 7-Carboxy-7-carbaguanine + Ammonia (R10002, EC 4.3.99.3). Catalysed by 7-carboxy-7-deazaguanine synthase: APECO78_17490.
7. 7-Carboxy-7-carbaguanine => 7-Cyano-7-carbaguanine. 2 ATP + Ammonia + 7-Carboxy-7-carbaguanine <=> 2 AMP + 2 Diphosphate + 7-Cyano-7-carbaguanine (R09978, EC 6.3.4.20). Catalysed by 7-cyano-7-deazaguanine synthase: APECO78_05745.
8. 7-Cyano-7-carbaguanine => 7-Aminomethyl-7-carbaguanine. 7-Aminomethyl-7-carbaguanine + 2 NADP+ <=> 7-Cyano-7-carbaguanine + 2 NADPH + 2 H+ (R07605, EC 1.7.1.13). Catalysed by 7-cyano-7-deazaguanine reductase: queF (APECO78_17590).

[Reaction sequence 3]
1. GTP => (8S)-3',8-Cyclo-7,8-dihydroguanosine 5'-triphosphate. GTP + S-Adenosyl-L-methionine + Reduced acceptor <=> (8S)-3',8-Cyclo-7,8-dihydroguanosine 5'-triphosphate + 5'-Deoxyadenosine + L-Methionine + Acceptor (R09394, EC 4.1.99.22). Catalysed by GTP 3',8-cyclase: APECO78_07575.
2. (8S)-3',8-Cyclo-7,8-dihydroguanosine 5'-triphosphate => Precursor Z. (8S)-3',8-Cyclo-7,8-dihydroguanosine 5'-triphosphate + H2O <=> Precursor Z + Diphosphate (R11372, EC 4.6.1.17). Catalysed by cyclic pyranopterin monophosphate synthase: APECO78_07585.
3. Precursor Z => Molybdopterin. Precursor Z + 2 Thiocarboxy-[sulfur-carrier protein] <=> Molybdopterin + 2 Sulfur-carrier protein (R09395, EC 2.8.1.12). Catalysed by molybdopterin synthase catalytic subunit: moaE (APECO78_07595).
4. Molybdopterin => Adenylated molybdopterin. ATP + Molybdopterin <=> Diphosphate + Adenylated molybdopterin (R09726, EC 2.7.7.75). Catalysed by molybdopterin adenylyltransferase: APECO78_07580; molybdopterin adenylyltransferase: APECO78_03500.
5. Adenylated molybdopterin => Molybdoenzyme molybdenum cofactor. Adenylated molybdopterin + Molybdate <=> Molybdoenzyme molybdenum cofactor + AMP + H2O (R09735, EC 2.10.1.1). Catalysed by molybdopterin molybdotransferase: APECO78_07805.

[Further reactions]
* GTP => 2,5-Diamino-6-(5-phospho-D-ribosylamino)pyrimidin-4(3H)-one. GTP + 4 H2O <=> Formate + 2,5-Diamino-6-(5-phospho-D-ribosylamino)pyrimidin-4(3H)-one + 2 Orthophosphate (R00425, EC 3.5.4.25). Catalysed by GTP cyclohydrolase II: APECO78_10255.
* 7,8-Dihydroneopterin 3'-triphosphate => 6-Pyruvoyltetrahydropterin. 7,8-Dihydroneopterin 3'-triphosphate <=> 6-Pyruvoyltetrahydropterin + Triphosphate (R04286, EC 4.2.3.12). Catalysed by 6-pyruvoyltetrahydropterin/6-carboxytetrahydropterin synthase: APECO78_17435.
* 7,8-Dihydroneopterin 3'-triphosphate <=> 7,8-Dihydromonapterin 3'-triphosphate (R11082, EC 5.1.99.7). Catalysed by D-erythro-7,8-dihydroneopterin triphosphate epimerase: APECO78_15335.
* 7,8-Dihydroneopterin => 7,8-Dihydroxanthopterin. 7,8-Dihydroneopterin + Oxygen <=> 7,8-Dihydroxanthopterin + Formate + Glycolaldehyde (R11037, EC 1.13.11.81). Catalysed by 7,8-dihydroneopterin aldolase/epimerase/oxygenase: folB.
* 7,8-Dihydroneopterin <=> 7,8-Dihydromonapterin (R11073, EC 5.1.99.8). Catalysed by 7,8-dihydroneopterin aldolase/epimerase/oxygenase: folB.
* 7,8-Dihydromonapterin => 5,6,7,8-Tetrahydromonapterin. 5,6,7,8-Tetrahydromonapterin + NADP+ <=> 7,8-Dihydromonapterin + NADPH + H+ (R11019, EC 1.5.1.50). Catalysed by dihydromonapterin reductase / dihydrofolate reductase: APECO78_11835.
* Dihydrofolate <=> Folate. Dihydrofolate + NAD+ <=> Folate + NADH + H+ (R02235, EC 1.5.1.3). Catalysed by dihydrofolate reductase: APECO78_03700.
* Folate => Tetrahydrofolate. Tetrahydrofolate + 2 NAD+ <=> Folate + 2 NADH + 2 H+ (R00937, EC 1.5.1.3). Catalysed by dihydrofolate reductase: APECO78_03700.
* Tetrahydrofolate <=> THF-L-glutamate. ATP + Tetrahydrofolate + L-Glutamate <=> ADP + Orthophosphate + THF-L-glutamate (R00942, EC 6.3.2.17). Catalysed by dihydrofolate synthase / folylpolyglutamate synthase: APECO78_15395.
* Folate => Tetrahydrofolate. Tetrahydrofolate + 2 NADP+ <=> Folate + 2 NADPH + 2 H+ (R00940, EC 1.5.1.3). Catalysed by dihydrofolate reductase: APECO78_03700.
* Dihydrofolate <=> Folate. Dihydrofolate + NADP+ <=> Folate + NADPH + H+ (R02236, EC 1.5.1.3). Catalysed by dihydrofolate reductase: APECO78_03700.
* 7,8-Dihydrobiopterin => Tetrahydrobiopterin. Tetrahydrobiopterin + NADP+ <=> 7,8-Dihydrobiopterin + NADPH + H+ (R11765, EC 1.5.1.3). Catalysed by dihydrofolate reductase: APECO78_03700.
* Molybdoenzyme molybdenum cofactor => Guanylyl molybdenum cofactor. Molybdoenzyme molybdenum cofactor + GTP <=> Guanylyl molybdenum cofactor + Diphosphate (R11581, EC 2.7.7.77). Catalysed by molybdenum cofactor guanylyltransferase: APECO78_00010.
* Molybdoenzyme molybdenum cofactor => Cytidylyl molybdenum cofactor. Molybdoenzyme molybdenum cofactor + CTP <=> Cytidylyl molybdenum cofactor + Diphosphate (R11582, EC 2.7.7.76). Catalysed by molybdenum cofactor cytidylyltransferase: APECO78_18100.
* Chorismate => 4-Amino-4-deoxychorismate. Chorismate + L-Glutamine <=> 4-Amino-4-deoxychorismate + L-Glutamate (R01716, EC 2.6.1.85). Catalysed by para-aminobenzoate synthetase component II: APECO78_20595; para-aminobenzoate synthetase component I: APECO78_12860.
* 4-Amino-4-deoxychorismate => 4-Aminobenzoate. 4-Amino-4-deoxychorismate <=> 4-Aminobenzoate + Pyruvate (R05553, EC 4.1.3.38). Catalysed by 4-amino-4-deoxychorismate lyase: APECO78_09440.
* THF-polyglutamate <=> THF-polyglutamate. ATP + THF-polyglutamate(n) + L-Glutamate <=> ADP + Orthophosphate + THF-polyglutamate(n+1) (R04241, EC 6.3.2.17). Catalysed by dihydrofolate synthase / folylpolyglutamate synthase: APECO78_15395.

[Compounds on the reference map, across all species]
GTP; Tetrahydrofolate; 5-Phospho-alpha-D-ribose 1-diphosphate; 4-Hydroxybenzoate; Chorismate; Glycolaldehyde; Dihydrobiopterin; Tetrahydrobiopterin; Dihydrofolate; Folate; 4-Aminobenzoate; Sepiapterin; Dihydropteroate; 5,6,7,8-Tetrahydromethanopterin; 6-(Hydroxymethyl)-7,8-dihydropterin; 2,5-Diamino-6-(5-phospho-D-ribosylamino)pyrimidin-4(3H)-one; Pyrimidodiazepine; 7,8-Dihydrobiopterin; THF-polyglutamate; 6-Pyruvoyltetrahydropterin; 6-Lactoyl-5,6,7,8-tetrahydropterin; 6-Hydroxymethyl-7,8-dihydropterin diphosphate; 7,8-Dihydroneopterin; 7,8-Dihydroneopterin 3'-triphosphate; Formamidopyrimidine nucleoside triphosphate; 2,5-Diaminopyrimidine nucleoside triphosphate; Molybdopterin; Dihydroneopterin phosphate; Neopterin; 7,8-Dihydromethanopterin; 2,5-Diamino-6-(5'-triphosphoryl-3',4'-trihydroxy-2'-oxopentyl)-amino-4-oxopyrimidine; Biopterin; THF-L-glutamate; 4-Amino-4-deoxychorismate; 4a-Hydroxytetrahydrobiopterin; 7-Cyano-7-carbaguanine; 7-Aminomethyl-7-carbaguanine; Molybdoenzyme molybdenum cofactor; Precursor Z; Tetrahydrosarcinapterin; Adenylated molybdopterin; Guanylyl molybdenum cofactor; 6-Carboxy-5,6,7,8-tetrahydropterin; 7-Carboxy-7-carbaguanine; L-threo-Tetrahydrobiopterin; 4-(beta-D-Ribofuranosyl)aniline 5'-phosphate; N-[(7,8-Dihydropterin-6-yl)methyl]-4-(beta-D-ribofuranosyl)aniline 5'-phosphate; 7,8-Dihydroneopterin 2'-phosphate; 7,8-Dihydroneopterin 2',3'-cyclic phosphate; 5,6,7,8-Tetrahydromonapterin; 7,8-Dihydromonapterin; 7,8-Dihydroxanthopterin; 7,8-Dihydromonapterin 3'-triphosphate; 4-(beta-D-Ribofuranosyl)phenol 5'-phosphate; (8S)-3',8-Cyclo-7,8-dihydroguanosine 5'-triphosphate; Cytidylyl molybdenum cofactor; Thio-molybdenum cofactor; 6-(1'-Hydroxy-2'-oxopropyl)-tetrahydropterin

The pathway described above: Folate biosynthesis - Escherichia coli APEC O78 (APEC)
KEGG pathway ecoa00790
Class: Metabolism > Metabolism of cofactors and vitamins

[Modules complete in this genome]
* Tetrahydrofolate biosynthesis, GTP => THF (M00126)
* Molybdenum cofactor biosynthesis, GTP => molybdenum cofactor (M00880)
* PreQ1 biosynthesis, GTP => 7-Aminomethyl-7-deazaguanine (M00988)

[Related pathways]
* Purine metabolism; Benzoate degradation; Phenylalanine, tyrosine and tryptophan biosynthesis; One carbon pool by folate; Methane metabolism
